Pseudomonas_SEED_model (YongNie-PKU/GSMM-models): Glycerophospholipid metabolism
Organism: an organism or community that the file does not name
9 reactions and 12 genes.
The model file names no subsystems; reactions are grouped by the subsystem or pathway that their identifiers have in BiGG, VMH, KEGG or MetaCyc, so a group may be only a fragment of its pathway.

1. Serine-phosphoethanolamine ethanolaminephosphohydrolase, EC 3.1.4.13
   H2O + Serine phosphoethanolamine <-> L-Serine + H+ + Phosphoethanolamine  (cytosol_0)
   Genes: ENSB:oPag8YdLXM9CWXo

2. CTP:ethanolamine-phosphate cytidylyltransferase, EC 2.7.7.14
   CTP + Phosphoethanolamine <-> PPi + CDPethanolamine  (cytosol_0)
   Genes: ENSB:day6VhmvJgAfsOT

3. sn-Glycero-3-phosphocholine glycerophosphohydrolase, EC 3.1.4.2, 3.1.4.46
   H2O + Glycerophosphocholine -> H+ + Glycerol-3-phosphate + Choline  (cytosol_0)
   Genes: ENSB:CmU6JmblDCTH_mA

4. sn-Glycerol-3-phosphate:NADP+ 2-oxidoreductase, EC 1.1.1.94
   NADP + Glycerol-3-phosphate <-> NADPH + H+ + Glycerone-phosphate  (cytosol_0)
   Genes: ENSB:E8_nKYrMMUQGFtd or ENSB:E8_nKYrMMUQGFtd

5. sn-Glycerol-3-phosphate:NAD+ 2-oxidoreductase, EC 1.1.1.8, 1.1.1.94
   NAD + Glycerol-3-phosphate <-> NADH + H+ + Glycerone-phosphate  (cytosol_0)
   Genes: ENSB:E8_nKYrMMUQGFtd or ENSB:E8_nKYrMMUQGFtd

6. sn-Glycerol-3-phosphate:(acceptor) 2-oxidoreductase, EC 1.1.5.3, 1.1.99.5
   FAD + H+ + Glycerol-3-phosphate <-> Glycerone-phosphate + FADH2  (cytosol_0)
   Genes: ENSB:rLYjHwPLV2OBAy8 or ENSB:8GsTdMUXrCjqFme

7. Phosphatidylcholine:sterol O-acyltransferase, EC 2.3.1.43
   Sterol + Lecithin <-> 2-Lysolecithin + Steryl ester  (cytosol_0)
   Genes: ENSB:MWAnCmzXs4K7Cq8

8. sn-Glycero-3-phosphoethanolamine glycerophosphohydrolase, EC 3.1.4.2, 3.1.4.46
   H2O + Glycerophosphoethanolamine -> H+ + Glycerol-3-phosphate + Aminoethanol  (cytosol_0)
   Genes: ENSB:CmU6JmblDCTH_mA

9. ethanolamine ammonia lyase acetaldehyde forming, EC 4.3.1.7
   Aminoethanol -> NH3 + Acetaldehyde  (cytosol_0)
   Genes: (ENSB:Lv9LrguHK724Bsg or ENSB:h4Ljju4TOaMLotE) or (ENSB:5jRNbpKtWEAGqSE or ENSB:yBni-6r8QyBTwu1) or ENSB:4kni48DNBimtUHi